SK_MEL_2_Zielinski_2017_core (PhysiCelldFBA/dfba_sbml_models): Glutamate metabolism
Organism: Homo sapiens
4 reactions and 6 genes.
The model file names no subsystems; reactions are grouped by the subsystem or pathway that their identifiers have in BiGG, VMH, KEGG or MetaCyc, so a group may be only a fragment of its pathway.

1. carbamoyl-phosphate synthase (ammonia) (mitochondria, EC 6.3.4.16, 6.3.5.5
   2 ATP + Bicarbonate + Ammonium → 2 ADP + Carbamoyl phosphate + 2 H+ + Phosphate  (mitochondrion)
   Genes: CPS1 or CPS1

2. glutaminase (mitochondrial), EC 1.4.1.13, 1.4.7.1, 3.5.1.2
   L-Glutamine + H2O → L-Glutamate + Ammonium  (mitochondrion)
   Genes: GLS or GLS2 or GLS2

3. glutamate dehydrogenase (NADP), mitochondrial, EC 1.4.1.13, 1.4.1.3, 1.4.1.4
   L-Glutamate + H2O + Nicotinamide adenine dinucleotide phosphate → 2-Oxoglutarate + H+ + Nicotinamide adenine dinucleotide phosphate - reduced + Ammonium  (mitochondrion)
   Genes: GLUD2 or GLUD1

4. 1-pyrroline-5-carboxylate dehydrogenase, mitochondrial, EC 1.2.1.88, 1.5.1.12
   1-Pyrroline-5-carboxylate + 2 H2O + Nicotinamide adenine dinucleotide phosphate → L-Glutamate + H+ + Nicotinamide adenine dinucleotide phosphate - reduced  (mitochondrion)
   Genes: ALDH4A1 or ALDH4A1